31973.0 (lanl/friendlyNets): Starch and sucrose metabolism
Organism: Eggerthia catenaformis
6 reactions and 6 genes.
The model file names no subsystems; reactions are grouped by the subsystem or pathway that their identifiers have in BiGG, VMH, KEGG or MetaCyc, so a group may be only a fragment of its pathway.

reaction | equation | compartment | EC | gene rule | PMID
ATP:alpha-D-glucose-1-phosphate adenylyltransferase | ATP + Glucose-1-phosphate -> ADPglucose + PPi | cytosol | 2.7.7.27 | WP_026624553.1 and WP_086432292.1 | -
Maltose:phosphate 1-beta-D-glucosyltransferase | Phosphate + Maltose <-> beta-D-Glucose 1-phosphate + D-Glucose | cytosol | 2.4.1.8 | WP_086432852.1 or WP_086433033.1 | -
Amylomaltase (maltotetraose) | Maltose + Maltotetraose <-> D-Glucose + Maltopentaose | cytosol | 2.4.1.25, 2.4.1.8, 3.2.1.20 | WP_026623932.1 | -
Amylomaltase (maltopentaose) | Maltose + Maltopentaose <-> Maltohexaose + D-Glucose | cytosol | 2.4.1.25, 2.4.1.8, 3.2.1.20 | WP_026623932.1 | -
Amylomaltase (maltotriose) | Maltose + Amylotriose <-> D-Glucose + Maltotetraose | cytosol | 2.4.1.25, 2.4.1.8, 3.2.1.20 | WP_026623932.1 | -
beta-D-Glucose 1-phosphate 1,6-phosphomutase | beta-D-Glucose 1-phosphate <-> beta-D-Glucose 6-phosphate | cytosol | 5.4.2.6 | WP_035581722.1 | -